AGORA 1.03 Enterococcus avium ATCC 14025: Transport, extracellular (part 1 of 2)
Organism: Enterococcus avium ATCC 14025
171 reactions and 307 genes.

1. 1,2 diacylglycerol transport (extracellular to cytoplasm, n-C18:0)
   1,2-Diacyl-sn-glycerol (dioctadecanoyl, n-C18:0) [extracellular space] => 1,2-Diacyl-sn-glycerol (dioctadecanoyl, n-C18:0) [cytosol]

2. S-Propane-1,2-diol facilitated transport
   (S)-propane-1,2-diol [extracellular space] <=> (S)-propane-1,2-diol [cytosol]

3. 4-Hydroxybenzoate transport via proton symport
   4-hydroxybenzoate [extracellular space] + H+ [extracellular space] <=> 4-hydroxybenzoate [cytosol] + H+ [cytosol]

4. trans-4-hydroxy-L-proline transport
   trans-4-hydroxy-L-proline [extracellular space] + H+ [extracellular space] <=> trans-4-hydroxy-L-proline [cytosol] + H+ [cytosol]

5. Acetaldehyde Reversible Transport
   acetaldehyde [extracellular space] <=> acetaldehyde [cytosol]

6. acgam[c] transport via proton symport
   N-acetyl-D-glucosamine [extracellular space] + H+ [extracellular space] <=> N-acetyl-D-glucosamine [cytosol] + H+ [cytosol]

7. N-Acetyl-D-glucosamine transport via PEP:Pyr PTS
   N-acetyl-D-glucosamine [extracellular space] + Phosphoenolpyruvate [cytosol] => N-acetyl-D-glucosamine 6-phosphate(2-) [cytosol] + pyruvate [cytosol]
   Genes: (g.29873.CDS.3836 or g.29873.CDS.2756) and (g.29873.CDS.2756 or g.29873.CDS.3836) and g.29873.CDS.2255 and g.29873.CDS.2113

8. Transport of Pyruvate Reversible via Proton Symport
   H+ [extracellular space] + pyruvate [extracellular space] <=> H+ [cytosol] + pyruvate [cytosol]

9. R acetoin diffusion
   (R)-Acetoin [extracellular space] <=> (R)-Acetoin [cytosol]

10. Acetate Reversible Transport via Proton Symport
   acetate [extracellular space] + H+ [extracellular space] <=> acetate [cytosol] + H+ [cytosol]

11. Adenosine Transport Cnt3
   Adenosine [extracellular space] + H+ [extracellular space] <=> Adenosine [cytosol] + H+ [cytosol]
   Genes: g.29873.CDS.401 or g.29873.CDS.609

12. L-alanyl-L-aspartate transport via ABC system
   L-alanyl-L-aspartate [extracellular space] + ATP [cytosol] + H2O [cytosol] => ADP [cytosol] + L-alanyl-L-aspartate [cytosol] + H+ [cytosol] + phosphate [cytosol]
   Genes: (g.29873.CDS.2028 or g.29873.CDS.2375) or g.29873.CDS.2140 or (g.29873.CDS.2359 or g.29873.CDS.2769) or (g.29873.CDS.2240 or g.29873.CDS.2555)

13. L-alanyl-L-glutamine transport via ABC system
   L-alanyl-L-glutamine [extracellular space] + ATP [cytosol] + H2O [cytosol] => ADP [cytosol] + L-alanyl-L-glutamine [cytosol] + H+ [cytosol] + phosphate [cytosol]
   Genes: (g.29873.CDS.2375 or g.29873.CDS.2028) or g.29873.CDS.2140 or (g.29873.CDS.2359 or g.29873.CDS.2769) or (g.29873.CDS.2240 or g.29873.CDS.2555)

14. L-alanyl-L-glutamate transport via ABC system
   L-alanyl-L-glutamate [extracellular space] + ATP [cytosol] + H2O [cytosol] => ADP [cytosol] + L-alanyl-L-glutamate [cytosol] + H+ [cytosol] + phosphate [cytosol]
   Genes: (g.29873.CDS.2028 or g.29873.CDS.2375) or g.29873.CDS.2140 or (g.29873.CDS.2359 or g.29873.CDS.2769) or (g.29873.CDS.2240 or g.29873.CDS.2555)

15. L-alanylglycine transport via ABC system
   L-alanylglycine [extracellular space] + ATP [cytosol] + H2O [cytosol] => ADP [cytosol] + L-alanylglycine [cytosol] + H+ [cytosol] + phosphate [cytosol]
   Genes: (g.29873.CDS.2028 or g.29873.CDS.2375) or g.29873.CDS.2140 or (g.29873.CDS.2769 or g.29873.CDS.2359) or (g.29873.CDS.2240 or g.29873.CDS.2555)

16. L-alanyl-L-histidine transport via ABC system
   L-alanyl-L-histidine [extracellular space] + ATP [cytosol] + H2O [cytosol] => ADP [cytosol] + L-alanyl-L-histidine [cytosol] + H+ [cytosol] + phosphate [cytosol]
   Genes: (g.29873.CDS.2375 or g.29873.CDS.2028) or g.29873.CDS.2140 or (g.29873.CDS.2359 or g.29873.CDS.2769) or (g.29873.CDS.2240 or g.29873.CDS.2555)

17. L-alanyl-L-leucine transport via ABC system
   L-alanyl-L-leucine [extracellular space] + ATP [cytosol] + H2O [cytosol] => ADP [cytosol] + L-alanyl-L-leucine [cytosol] + H+ [cytosol] + phosphate [cytosol]
   Genes: (g.29873.CDS.2028 or g.29873.CDS.2375) or g.29873.CDS.2140 or (g.29873.CDS.2359 or g.29873.CDS.2769) or (g.29873.CDS.2555 or g.29873.CDS.2240)

18. L-alanyl-L-threonine transport via ABC system
   L-alanyl-L-threonine [extracellular space] + ATP [cytosol] + H2O [cytosol] => ADP [cytosol] + L-alanyl-L-threonine [cytosol] + H+ [cytosol] + phosphate [cytosol]
   Genes: (g.29873.CDS.2375 or g.29873.CDS.2028) or g.29873.CDS.2140 or (g.29873.CDS.2769 or g.29873.CDS.2359) or (g.29873.CDS.2555 or g.29873.CDS.2240)

19. L-Alanine Reversible Transport via Proton Symport
   L-alanine [extracellular space] + H+ [extracellular space] <=> L-alanine [cytosol] + H+ [cytosol]

20. Allatoin transport in via proton symport
   Allantoin [extracellular space] + H+ [extracellular space] <=> Allantoin [cytosol] + H+ [cytosol]
   Genes: g.29873.CDS.819 or g.29873.CDS.93

21. AMP transport in via proton symport, irreversible
   AMP [extracellular space] + H+ [extracellular space] => AMP [cytosol] + H+ [cytosol]

22. arbutin transport via PEP:Pyr PTS
   Arbutin [extracellular space] + Phosphoenolpyruvate [cytosol] => Arbutin 6-phosphate [cytosol] + pyruvate [cytosol]
   Genes: g.29873.CDS.2255 and g.29873.CDS.2113 and (g.29873.CDS.655 or g.29873.CDS.2331 or g.29873.CDS.578 or g.29873.CDS.964 or g.29873.CDS.353 or g.29873.CDS.1255 or g.29873.CDS.2841 or g.29873.CDS.4449 or g.29873.CDS.2831 or g.29873.CDS.1663 or g.29873.CDS.237 or g.29873.CDS.2779 or g.29873.CDS.1429 or g.29873.CDS.1879 or g.29873.CDS.2276) and (g.29873.CDS.1255 or g.29873.CDS.4449 or g.29873.CDS.2831 or g.29873.CDS.2841 or g.29873.CDS.2779 or g.29873.CDS.1663 or g.29873.CDS.237 or g.29873.CDS.1429 or g.29873.CDS.1879 or g.29873.CDS.2276 or g.29873.CDS.655 or g.29873.CDS.2331 or g.29873.CDS.578 or g.29873.CDS.964 or g.29873.CDS.353) and (g.29873.CDS.964 or g.29873.CDS.353 or g.29873.CDS.578 or g.29873.CDS.655 or g.29873.CDS.2331 or g.29873.CDS.1879 or g.29873.CDS.2276 or g.29873.CDS.1429 or g.29873.CDS.1663 or g.29873.CDS.237 or g.29873.CDS.2779 or g.29873.CDS.2841 or g.29873.CDS.4449 or g.29873.CDS.2831 or g.29873.CDS.1255)

23. L-arabinose transport via ABC system, EC 3.6.3.17
   L-arabinose [extracellular space] + ATP [cytosol] + H2O [cytosol] => ADP [cytosol] + L-arabinose [cytosol] + H+ [cytosol] + phosphate [cytosol]
   Genes: (g.29873.CDS.3884 or g.29873.CDS.3671 or g.29873.CDS.2184 or g.29873.CDS.221 or g.29873.CDS.1166) or g.29873.CDS.1914 or g.29873.CDS.1022 or g.29873.CDS.1469

24. L arginine transport in via proton symport
   L-argininium(1+) [extracellular space] + H+ [extracellular space] => L-argininium(1+) [cytosol] + H+ [cytosol]

25. Y+Lat2 Utilized Transport
   L-argininium(1+) [extracellular space] + Ornithine [cytosol] <=> L-argininium(1+) [cytosol] + Ornithine [extracellular space]
   Genes: g.29873.CDS.1561 or g.29873.CDS.2337

26. arsenobetaine transport in via ABC system
   Arsenobetaine [extracellular space] + ATP [cytosol] + H2O [cytosol] => ADP [cytosol] + Arsenobetaine [cytosol] + H+ [cytosol] + phosphate [cytosol]
   Genes: g.29873.CDS.181 and g.29873.CDS.101 and g.29873.CDS.181

27. arsenobetaine transport in via proton symport
   Arsenobetaine [extracellular space] + H+ [extracellular space] <=> Arsenobetaine [cytosol] + H+ [cytosol]
   Genes: g.29873.CDS.1312

28. L-asparagine reversible transport via proton symport
   L-asparagine [extracellular space] + H+ [extracellular space] <=> L-asparagine [cytosol] + H+ [cytosol]

29. L-aspartate reversible transport via proton symport
   L-aspartate(1-) [extracellular space] + H+ [extracellular space] <=> L-aspartate(1-) [cytosol] + H+ [cytosol]

30. Biotin transport via ABC system
   ATP [cytosol] + Biotin [extracellular space] + H2O [cytosol] => ADP [cytosol] + Biotin [cytosol] + H+ [cytosol] + phosphate [cytosol]
   Genes: g.29873.CDS.4344

31. Calcium transport via proton antiport, irreversible
   calcium(2+) [extracellular space] + H+ [cytosol] => calcium(2+) [cytosol] + H+ [extracellular space]
   Genes: unknown gene

32. cadmium transport out via ABC system, EC 3.6.3.3, 3.6.3.46
   ATP [cytosol] + Cadmium [cytosol] + H2O [cytosol] => ADP [cytosol] + Cadmium [extracellular space] + H+ [cytosol] + phosphate [cytosol]
   Genes: g.29873.CDS.3498 or g.29873.CDS.2198 or g.29873.CDS.1032 or g.29873.CDS.2815 or g.29873.CDS.2436 or g.29873.CDS.1296 or g.29873.CDS.873

33. cellobiose transport via PEPPyr PTS
   cellobiose [extracellular space] + Phosphoenolpyruvate [cytosol] => 6-Phospho-beta-D-glucosyl-(1,4)-D-glucose [cytosol] + pyruvate [cytosol]
   Genes: ((g.29873.CDS.3752 or g.29873.CDS.1847 or g.29873.CDS.1408 or g.29873.CDS.81 or g.29873.CDS.430 or g.29873.CDS.1201 or g.29873.CDS.144 or g.29873.CDS.744 or g.29873.CDS.228 or g.29873.CDS.3880) and (g.29873.CDS.1669 or g.29873.CDS.1520 or g.29873.CDS.3304 or g.29873.CDS.985 or g.29873.CDS.3759 or g.29873.CDS.861 or g.29873.CDS.104 or g.29873.CDS.622 or g.29873.CDS.581 or g.29873.CDS.663 or g.29873.CDS.286 or g.29873.CDS.1472 or g.29873.CDS.877 or g.29873.CDS.4081 or g.29873.CDS.1542)) or (g.29873.CDS.3241 or g.29873.CDS.1942 or g.29873.CDS.1188 or g.29873.CDS.3644 or g.29873.CDS.233 or g.29873.CDS.791 or g.29873.CDS.1555 or g.29873.CDS.1801)

34. L-cysteinylglycine transport via ABC system
   ATP [cytosol] + L-cysteinylglycine [extracellular space] + H2O [cytosol] => ADP [cytosol] + L-cysteinylglycine [cytosol] + H+ [cytosol] + phosphate [cytosol]
   Genes: (g.29873.CDS.2375 or g.29873.CDS.2028) or g.29873.CDS.2140 or (g.29873.CDS.2769 or g.29873.CDS.2359) or (g.29873.CDS.2555 or g.29873.CDS.2240)

35. choline transport via ABC system
   ATP [cytosol] + Choline [extracellular space] + H2O [cytosol] => ADP [cytosol] + Choline [cytosol] + H+ [cytosol] + phosphate [cytosol]
   Genes: (g.29873.CDS.706 or g.29873.CDS.163) and g.29873.CDS.9 and (g.29873.CDS.753 or g.29873.CDS.570) and (g.29873.CDS.48 or g.29873.CDS.372)

36. choline transport via proton symport, reversible
   Choline [extracellular space] + H+ [extracellular space] <=> Choline [cytosol] + H+ [cytosol]

37. Choline ABC transport
   ATP [cytosol] + Choline sulfate [extracellular space] + H2O [cytosol] => ADP [cytosol] + Choline sulfate [cytosol] + H+ [cytosol] + phosphate [cytosol]
   Genes: (g.29873.CDS.163 or g.29873.CDS.706) and g.29873.CDS.9 and (g.29873.CDS.48 or g.29873.CDS.372) and (g.29873.CDS.753 or g.29873.CDS.570)

38. Chitobiose transport via ABC system
   ATP [cytosol] + N,N-diacetylchitobiose [extracellular space] + H2O [cytosol] => ADP [cytosol] + N,N-diacetylchitobiose [cytosol] + H+ [cytosol] + phosphate [cytosol]

39. CO2 Transporter via Diffusion
   CO2 [extracellular space] <=> CO2 [cytosol]
   Genes: unknown gene

40. L-carnitine transport via ABC system
   ATP [cytosol] + L-Carnitine [extracellular space] + H2O [cytosol] => ADP [cytosol] + L-Carnitine [cytosol] + H+ [cytosol] + phosphate [cytosol]
   Genes: g.29873.CDS.9 and (g.29873.CDS.706 or g.29873.CDS.163) and (g.29873.CDS.48 or g.29873.CDS.372) and (g.29873.CDS.753 or g.29873.CDS.570)

41. cytosine transport in via proton symport
   cytosine [extracellular space] + H+ [extracellular space] => cytosine [cytosol] + H+ [cytosol]
   Genes: g.29873.CDS.819 or g.29873.CDS.93

42. Crotono-betaine ABC transport
   ATP [cytosol] + crotonobetaine [extracellular space] + H2O [cytosol] => ADP [cytosol] + crotonobetaine [cytosol] + H+ [cytosol] + phosphate [cytosol]
   Genes: g.29873.CDS.101 and g.29873.CDS.181 and g.29873.CDS.181

43. L-cysteine reversible transport via proton symport
   L-cysteine [extracellular space] + H+ [extracellular space] <=> L-cysteine [cytosol] + H+ [cytosol]

44. Cytidine Transport in via Proton Symport, Reversible
   Cytidine [extracellular space] + H+ [extracellular space] <=> Cytidine [cytosol] + H+ [cytosol]
   Genes: g.29873.CDS.609 or g.29873.CDS.401

45. deoxyadenosine transport in via proton symport reversible
   2-deoxyadenosine [extracellular space] + H+ [extracellular space] <=> 2-deoxyadenosine [cytosol] + H+ [cytosol]
   Genes: (g.29873.CDS.609 or g.29873.CDS.401) and unknown gene

46. D-Alanine Transport via Proton Symport
   D-alanine [extracellular space] + H+ [extracellular space] <=> D-alanine [cytosol] + H+ [cytosol]
   Genes: (g.29873.CDS.1581 or g.29873.CDS.3289) or ((g.29873.CDS.3289 or g.29873.CDS.1581) and unknown gene)

47. M-diaminopimelic acid ABC transport
   meso-2,6-Diaminoheptanedioate [extracellular space] + ATP [cytosol] + H2O [cytosol] => meso-2,6-Diaminoheptanedioate [cytosol] + ADP [cytosol] + H+ [cytosol] + phosphate [cytosol]
   Genes: unknown gene

48. deoxycytidine transport in via proton symport reversible
   Deoxycytidine [extracellular space] + H+ [extracellular space] <=> Deoxycytidine [cytosol] + H+ [cytosol]
   Genes: g.29873.CDS.401 or g.29873.CDS.609

49. deoxyguanosine transport in via proton symport
   Deoxyguanosine [extracellular space] + H+ [extracellular space] => Deoxyguanosine [cytosol] + H+ [cytosol]
   Genes: g.29873.CDS.609 or g.29873.CDS.401

50. deoxyinosine transport in via proton symport
   Deoxyinosine [extracellular space] + H+ [extracellular space] => Deoxyinosine [cytosol] + H+ [cytosol]
   Genes: g.29873.CDS.609 or g.29873.CDS.401

51. Deoxyribose transport via ABC system
   ATP [cytosol] + 2-deoxy-D-ribose [extracellular space] + H2O [cytosol] => ADP [cytosol] + 2-deoxy-D-ribose [cytosol] + H+ [cytosol] + phosphate [cytosol]
   Genes: unknown gene and g.29873.CDS.488 and unknown genes

52. d_Serine transport via proton symport
   H+ [extracellular space] + D-serine [extracellular space] <=> H+ [cytosol] + D-serine [cytosol]
   Genes: g.29873.CDS.3289 or g.29873.CDS.1581

53. deoxyuridine transport in via proton symport
   Deoxyuridine [extracellular space] + H+ [extracellular space] => Deoxyuridine [cytosol] + H+ [cytosol]
   Genes: g.29873.CDS.401 or g.29873.CDS.609

54. Ethanolamine transport in via proton symport
   etha [extracellular space] + H+ [extracellular space] => Ethanolamine [cytosol] + H+ [cytosol]
   Genes: g.29873.CDS.3275

55. Ethanol Reversible Transport
   ethanol [extracellular space] <=> ethanol [cytosol]

56. iron (II) transport via ABC system
   ATP [cytosol] + Fe2+ [extracellular space] + H2O [cytosol] => ADP [cytosol] + Fe2+ [cytosol] + H+ [cytosol] + phosphate [cytosol]
   Genes: g.29873.CDS.2741

57. Fe2 NAD oxidoreductase
   2 Fe2+ + H+ + NAD+ <=> 2 Fe3+ + NADH  (cytosol)
   Genes: g.29873.CDS.392 or g.29873.CDS.4370

58. iron (III) transport via ABC system, EC 3.6.3.30
   ATP [cytosol] + Fe3+ [extracellular space] + H2O [cytosol] => ADP [cytosol] + Fe3+ [cytosol] + H+ [cytosol] + phosphate [cytosol]
   Genes: unknown gene

59. Ferrichrome transport via ABC module
   ATP [cytosol] + Ferrichrome [extracellular space] + H2O [cytosol] => ADP [cytosol] + Ferrichrome [cytosol] + H+ [cytosol] + phosphate [cytosol]
   Genes: g.29873.CDS.921 and g.29873.CDS.628 and (g.29873.CDS.891 or g.29873.CDS.384)

60. Folate transport via proton simport
   Folate [extracellular space] + H+ [extracellular space] <=> Folate [cytosol] + H+ [cytosol]
   Genes: unknown gene

61. formate transport in via proton symport
   Formate [extracellular space] + H+ [extracellular space] <=> Formate [cytosol] + H+ [cytosol]

62. D-fructose transport via PEP:Pyr PTS
   D-Fructose [extracellular space] + Phosphoenolpyruvate [cytosol] => D-Fructose 1-phosphate [cytosol] + pyruvate [cytosol]
   Genes: (g.29873.CDS.399 or g.29873.CDS.686 or g.29873.CDS.138 or g.29873.CDS.3184 or g.29873.CDS.661 or g.29873.CDS.4394 or g.29873.CDS.4231 or g.29873.CDS.3944 or g.29873.CDS.54) and g.29873.CDS.2255 and (g.29873.CDS.4268 or g.29873.CDS.54 or g.29873.CDS.4231 or g.29873.CDS.699 or g.29873.CDS.4394 or g.29873.CDS.728 or g.29873.CDS.3184 or g.29873.CDS.138 or g.29873.CDS.1765 or g.29873.CDS.686 or g.29873.CDS.399 or g.29873.CDS.4246) and g.29873.CDS.2113 and (g.29873.CDS.4231 or g.29873.CDS.2142 or g.29873.CDS.54 or g.29873.CDS.4394 or g.29873.CDS.661 or g.29873.CDS.399 or g.29873.CDS.3184 or g.29873.CDS.138 or g.29873.CDS.686)

63. Galactitol transport via PEP:Pyr PTS
   galactitol [extracellular space] + Phosphoenolpyruvate [cytosol] => Galactitol 1-phosphate [cytosol] + pyruvate [cytosol]
   Genes: g.29873.CDS.2255 and (g.29873.CDS.3914 or g.29873.CDS.535 or g.29873.CDS.3326 or g.29873.CDS.1876 or g.29873.CDS.468 or g.29873.CDS.644 or g.29873.CDS.369 or g.29873.CDS.938) and g.29873.CDS.2113 and (g.29873.CDS.477 or g.29873.CDS.330 or g.29873.CDS.232 or g.29873.CDS.2725 or g.29873.CDS.3533 or g.29873.CDS.3287 or g.29873.CDS.957 or g.29873.CDS.33) and (g.29873.CDS.184 or g.29873.CDS.2035 or g.29873.CDS.3610 or g.29873.CDS.579 or g.29873.CDS.1286 or g.29873.CDS.2010 or g.29873.CDS.806 or g.29873.CDS.350 or g.29873.CDS.507 or g.29873.CDS.12 or g.29873.CDS.3784)

64. D-galactose transport via ABC system, EC 3.6.3.17
   ATP [cytosol] + D-Galactose [extracellular space] + H2O [cytosol] => ADP [cytosol] + D-Galactose [cytosol] + H+ [cytosol] + phosphate [cytosol]

65. D-glucosamine transport via PEP:Pyr PTS
   D-Glucosamine [extracellular space] + Phosphoenolpyruvate [cytosol] => D-Glucosamine 6-phosphate [cytosol] + pyruvate [cytosol]
   Genes: g.29873.CDS.2113 and g.29873.CDS.2255

66. gbbtn[c] ABC transport
   ATP [cytosol] + gamma-butyrobetaine [extracellular space] + H2O [cytosol] => ADP [cytosol] + gamma-butyrobetaine [cytosol] + H+ [cytosol] + phosphate [cytosol]
   Genes: g.29873.CDS.181 and g.29873.CDS.101 and g.29873.CDS.181

67. Glycoaldehydye reversible transport
   glycolaldehyde [extracellular space] <=> glycolaldehyde [cytosol]

68. D-glucose transport via ABC system, EC 3.6.3.17
   ATP [cytosol] + D-glucose [extracellular space] + H2O [cytosol] => ADP [cytosol] + D-glucose [cytosol] + H+ [cytosol] + phosphate [cytosol]
   Genes: g.29873.CDS.3884 or g.29873.CDS.1166 or g.29873.CDS.221 or g.29873.CDS.3671 or g.29873.CDS.2184

69. D-glucose transport via PEP:Pyr PTS
   D-glucose [extracellular space] + Phosphoenolpyruvate [cytosol] => D-Glucose 6-phosphate [cytosol] + pyruvate [cytosol]
   Genes: (g.29873.CDS.198 and g.29873.CDS.198 and g.29873.CDS.198) or (g.29873.CDS.198 and g.29873.CDS.2113 and g.29873.CDS.198 and g.29873.CDS.2255 and g.29873.CDS.198) or ((g.29873.CDS.3753 or g.29873.CDS.3945 or g.29873.CDS.2084 or g.29873.CDS.1273 or g.29873.CDS.3158 or g.29873.CDS.4389 or g.29873.CDS.3624) and (g.29873.CDS.4389 or g.29873.CDS.3624 or g.29873.CDS.3158 or g.29873.CDS.1273 or g.29873.CDS.2084 or g.29873.CDS.3945 or g.29873.CDS.3753))

70. L-glutamine transport via ABC system, EC 3.6.3.21
   ATP [cytosol] + L-glutamine [extracellular space] + H2O [cytosol] => ADP [cytosol] + L-glutamine [cytosol] + H+ [cytosol] + phosphate [cytosol]
   Genes: g.29873.CDS.3127 and unknown genes

71. L-glutamine reversible transport via proton symport
   L-glutamine [extracellular space] + H+ [extracellular space] <=> L-glutamine [cytosol] + H+ [cytosol]

72. 4-aminobutyrate/glutamate antiport
   4-Aminobutanoate [cytosol] + L-glutamate(1-) [extracellular space] <=> 4-Aminobutanoate [extracellular space] + L-glutamate(1-) [cytosol]
   Genes: g.29873.CDS.4307 or g.29873.CDS.47

73. Glycyl-L-asparagine transport via ABC system
   ATP [cytosol] + Glycyl-L-asparagine [extracellular space] + H2O [cytosol] => ADP [cytosol] + Glycyl-L-asparagine [cytosol] + H+ [cytosol] + phosphate [cytosol]
   Genes: (g.29873.CDS.2028 or g.29873.CDS.2375) or g.29873.CDS.2140 or (g.29873.CDS.2359 or g.29873.CDS.2769) or (g.29873.CDS.2240 or g.29873.CDS.2555)

74. Glycyl-L-aspartate transport via ABC system
   ATP [cytosol] + Glycyl-L-aspartate [extracellular space] + H2O [cytosol] => ADP [cytosol] + Glycyl-L-aspartate [cytosol] + H+ [cytosol] + phosphate [cytosol]
   Genes: (g.29873.CDS.2028 or g.29873.CDS.2375) or g.29873.CDS.2140 or (g.29873.CDS.2359 or g.29873.CDS.2769) or (g.29873.CDS.2240 or g.29873.CDS.2555)

75. Glycine betaine transport via ABC system
   ATP [cytosol] + glycine betaine [extracellular space] + H2O [cytosol] => ADP [cytosol] + glycine betaine [cytosol] + H+ [cytosol] + phosphate [cytosol]
   Genes: (g.29873.CDS.181 and g.29873.CDS.101 and g.29873.CDS.181) or g.29873.CDS.3473 or g.29873.CDS.3940 or g.29873.CDS.101

76. Glycine betaine transport via proton symport, reversible
   glycine betaine [extracellular space] + H+ [extracellular space] <=> glycine betaine [cytosol] + H+ [cytosol]
   Genes: g.29873.CDS.1312

77. Gly-Cys ABC transporter
   ATP [cytosol] + Gly-Cys [extracellular space] + H2O [cytosol] => ADP [cytosol] + Gly-Cys [cytosol] + H+ [cytosol] + phosphate [cytosol]
   Genes: (g.29873.CDS.2028 or g.29873.CDS.2375) or g.29873.CDS.2140 or (g.29873.CDS.2769 or g.29873.CDS.2359) or (g.29873.CDS.2555 or g.29873.CDS.2240)

78. Glycerol Transport via Channel
   Glycerol [cytosol] <=> Glycerol [extracellular space]
   Genes: g.29873.CDS.3858 or g.29873.CDS.1863 or g.29873.CDS.4456

79. Glycyl-L-glutamine transport via ABC system
   ATP [cytosol] + Glycyl-L-glutamine [extracellular space] + H2O [cytosol] => ADP [cytosol] + Glycyl-L-glutamine [cytosol] + H+ [cytosol] + phosphate [cytosol]
   Genes: (g.29873.CDS.2375 or g.29873.CDS.2028) or g.29873.CDS.2140 or (g.29873.CDS.2359 or g.29873.CDS.2769) or (g.29873.CDS.2240 or g.29873.CDS.2555)

80. Glycyl-L-glutamate transport via ABC system
   ATP [cytosol] + Glycyl-L-glutamate [extracellular space] + H2O [cytosol] => ADP [cytosol] + Glycyl-L-glutamate [cytosol] + H+ [cytosol] + phosphate [cytosol]
   Genes: (g.29873.CDS.2375 or g.29873.CDS.2028) or g.29873.CDS.2140 or (g.29873.CDS.2769 or g.29873.CDS.2359) or (g.29873.CDS.2555 or g.29873.CDS.2240)

81. Transport of Glycylleucine by the Apical Pept1 Amino Acid Transporters
   Glycylleucine [extracellular space] + H+ [extracellular space] => Glycylleucine [cytosol] + H+ [cytosol]
   Genes: (g.29873.CDS.2028 or g.29873.CDS.2375) or g.29873.CDS.2140 or (g.29873.CDS.2769 or g.29873.CDS.2359) or (g.29873.CDS.2555 or g.29873.CDS.2240)

82. Glycyl-L-methionine transport via ABC system
   ATP [cytosol] + Glycyl-L-methionine [extracellular space] + H2O [cytosol] => ADP [cytosol] + Glycyl-L-methionine [cytosol] + H+ [cytosol] + phosphate [cytosol]
   Genes: (g.29873.CDS.2375 or g.29873.CDS.2028) or g.29873.CDS.2140 or (g.29873.CDS.2769 or g.29873.CDS.2359) or (g.29873.CDS.2240 or g.29873.CDS.2555)

83. Glycyl-L-phenylalanine transport via ABC system
   ATP [cytosol] + Glycylphenylalanine [extracellular space] + H2O [cytosol] => ADP [cytosol] + Glycylphenylalanine [cytosol] + H+ [cytosol] + phosphate [cytosol]
   Genes: (g.29873.CDS.2375 or g.29873.CDS.2028) or g.29873.CDS.2140 or (g.29873.CDS.2769 or g.29873.CDS.2359) or (g.29873.CDS.2240 or g.29873.CDS.2555)

84. Glycyl-L-proline transport via ABC system
   ATP [cytosol] + Glycylproline [extracellular space] + H2O [cytosol] => ADP [cytosol] + Glycylproline [cytosol] + H+ [cytosol] + phosphate [cytosol]
   Genes: (g.29873.CDS.2375 or g.29873.CDS.2028) or g.29873.CDS.2140 or (g.29873.CDS.2359 or g.29873.CDS.2769) or (g.29873.CDS.2240 or g.29873.CDS.2555)